Aminosugar metabolism in Streptococcus thermophilus LMD 9
Subsystem of AGORA2 Streptococcus thermophilus LMD 9, a genome-scale metabolic model of Streptococcus thermophilus LMD 9, version 2.01. It holds 11 reactions and 16 genes.

1. Phosphoacetylglucosamine Mutase (ACGAMPM), EC 5.4.2.3
   N-acetyl-D-glucosamine 6-phosphate(2-) <=> N-Acetyl-D-glucosamine 1-phosphate  (cytosol)
   Genes: WP_011681180.1 or STER_RS05350
   MetaNetX MNXR95250

2. UDP-N-Acetylglucosamine Diphosphorylase (UAGDP), EC 2.7.7.23
   N-Acetyl-D-glucosamine 1-phosphate + proton + UTP => Diphosphate + UDP-N-acetyl-alpha-D-glucosamine(2-)  (cytosol)
   Genes: 322159.8.583_5_4.peg
   MetaNetX MNXR105033

3. UDP-N-acetylglucosamine 2-epimerase (UAG2E), EC 5.1.3.14
   UDP-N-acetyl-alpha-D-glucosamine(2-) <=> UDP-N-acetyl-D-mannosamine  (cytosol)
   Genes: WP_011681363.1
   MetaNetX MNXR55976

4. beta-1,4-N-acetylmannosaminyltransferase (UACMAMAT), EC 2.4.1.187
   UDP-N-acetyl-D-mannosamine + Undecaprenyl diphospho N-acetyl-glucosamine <=> N-Acetyl-beta-D-mannosaminyl-1,4-N-acetyl-D- glucosaminyldiphosphoundecaprenol + proton + UDP  (cytosol)
   MetaNetX MNXR71097

5. UDP-N-acetyl-D-glucosamine 2-epimerase (Hydrolysis) (UAG2EMA), EC 3.2.1.183, 5.1.3.14, 5.1.3.7
   Water + UDP-N-acetyl-alpha-D-glucosamine(2-) <=> N-acetyl-D-mannosamine + proton + UDP  (cytosol)
   Genes: WP_011681363.1
   KEGG R00414; MetaNetX MNXR105025

6. UDP-N-Acetylglucosamine 4-Epimerase (UAG4E), EC 5.1.3.7
   UDP-N-acetyl-alpha-D-glucosamine(2-) <=> UDP-N-acetyl-D-galactosamine(2-)  (cytosol)
   Genes: WP_011681212.1 or STER_RS06740 or STER_RS05565
   MetaNetX MNXR55978

7. UDP-N-acetylglucosamine 1-carboxyvinyltransferase (EC 2.5.1.7) (UAGCVT_r)
   Phosphoenolpyruvate + UDP-N-acetyl-alpha-D-glucosamine(2-) <=> hydrogenphosphate + UDP-N-acetyl-3-O-(1-carboxyvinyl)-D-glucosamine  (cytosol)
   Genes: WP_011681494.1 or WP_011681211.1 or STER_RS05555 or STER_RS07475
   MetaNetX MNXR55980

8. N-Acetylglucosamine-6-Phosphate Deacetylase (AGDC), EC 3.5.1.25
   N-acetyl-D-glucosamine 6-phosphate(2-) + Water => Acetate + D-Glucosamine 6-phosphate  (cytosol)
   Genes: WP_011680844.1 or STER_RS02635
   Rhea 22939; KEGG R02059; MetaNetX MNXR95528

9. Glucosamine-6-Phosphate Deaminase (G6PDA), EC 3.5.99.6
   D-Glucosamine 6-phosphate + Water => D-Fructose 6-phosphate + Ammonium  (cytosol)
   Genes: STER_RS02860 or WP_011680874.1
   Rhea 12175; KEGG R00765; MetaNetX MNXR99905

10. Glutamine-Fructose-6-Phosphate Transaminase (GF6PTA), EC 2.6.1.16
   D-Fructose 6-phosphate + L-glutamine => D-Glucosamine 6-phosphate + L-glutamate  (cytosol)
   Genes: 322159.8.900.peg
   MetaNetX MNXR100107

11. UDPglucosamine 4-epimerase (G4E)
   UDP-glucosamine <=> UDP-galactosamine  (cytosol)
   Genes: WP_011681212.1 or STER_RS06740 or STER_RS05565

Genes: WP_011681180.1, STER_RS05350, WP_011680844.1, STER_RS02635, WP_011681212.1, STER_RS06740, STER_RS05565, STER_RS02860, WP_011680874.1, 322159.8.900.peg, WP_011681363.1, WP_011681494.1, WP_011681211.1, STER_RS05555, STER_RS07475, 322159.8.583_5_4.peg